# Oxidative phosphorylation - Tolypothrix sp. PCC 7712
KEGG pathway toz00190
Organism: Tolypothrix sp. PCC 7712 (Prokaryotes > Bacteria > Cyanobacteriota > Tolypothrix)
Genes are placed on KEGG's reference pathway by orthology. The organism may not use every step.
Class: Metabolism > Energy metabolism

Reactions
  Ubiquinone + NADH + H+ => Ubiquinol + NAD+. Ubiquinone + NADH + H+ + 4 H+ <=> Ubiquinol + NAD+ + 4 H+ (R11945, EC 7.1.1.2). Catalysed by NAD(P)H-quinone oxidoreductase subunit 1: nuoH (HGR01_27760); NAD(P)H-quinone oxidoreductase subunit 2: HGR01_02720; NAD(P)H-quinone oxidoreductase subunit 3: ndhC (HGR01_09830).

Modules complete in this genome
  NAD(P)H:quinone oxidoreductase, chloroplasts and cyanobacteria (M00145)
  Cytochrome c oxidase, prokaryotes (M00155)
  F-type ATPase, prokaryotes and chloroplasts (M00157)
